AGORA2 Bacillus cereus AH187 F4810 72: Valine, leucine, and isoleucine metabolism
Organism: Bacillus cereus AH187 F4810 72
42 reactions and 43 genes.

1. (S)-2-methylbutanoyl-CoA:enzyme N6-(dihydrolipoyl)lysine S-(2-methylbutanoyl)transferase (2MEBCOADH), EC 2.3.1.168
   2-methylbutanoyl-CoA(4-) + dihydrolipoamide <=> S-(2-Methylbutanoyl)-dihydrolipoamide + CoA  (cytosol)
   Genes: 6666666.58844.peg.4450

2. 3-methylbutanoyl-CoA:enzyme N6-(dihydrolipoyl)lysine (3MEBCOADH), EC 2.3.1.168
   dihydrolipoamide + Isovaleryl-CoA <=> S-(2-Methylbutanoyl)-dihydrolipoamide + CoA  (cytosol)
   Genes: 6666666.58844.peg.4450

3. LPAMMBT2, EC 1.2.4.4
   2-Methyl-1-hydroxybutyl-TPP + lipoamide <=> S-(2-Methylbutanoyl)-dihydrolipoamide + Thiamine diphosphate  (cytosol)
   Genes: 6666666.58844.peg.4452 and 6666666.58844.peg.4451

4. Branched-chain alpha-keto acid dehydrogenase, E1 component, beta subunit (EC 1.2.4.4) (3MOBDC2)
   3-methyl-2-oxobutanoate + H+ + Thiamine diphosphate => 2-Methyl-1-hydroxypropyl-TPP + CO2  (cytosol)
   Genes: 6666666.58844.peg.4452 and 6666666.58844.peg.4451

5. LPAMMPT, EC 1.2.4.4
   2-Methyl-1-hydroxypropyl-TPP + lipoamide <=> S-(2-Methylpropanoyl)-dihydrolipoamide + Thiamine diphosphate  (cytosol)
   Genes: 6666666.58844.peg.4452 and 6666666.58844.peg.4451

6. 2-methylpropanoyl-coa[c]:enzyme N6-(dihydrolipoyl)lysine (DHLCOALT), EC 2.3.1.168
   dihydrolipoamide + isobutyryl-CoA(4-) <=> S-(2-Methylpropanoyl)-dihydrolipoamide + CoA  (cytosol)
   Genes: 6666666.58844.peg.4450

7. 3 methyl 2 oxopentanoate decarboxylase (3MOPDC2), EC 1.2.4.4
   3-methyl-2-oxopentanoate + H+ + Thiamine diphosphate => 2-Methyl-1-hydroxybutyl-TPP + CO2  (cytosol)
   Genes: 6666666.58844.peg.4452 and 6666666.58844.peg.4451

8. 4-methyl-2-oxopentanoate decarboxylase (4MOPDC2), EC 1.2.4.4
   4-methyl-2-oxopentanoate + H+ + Thiamine diphosphate => 3-Methyl-1-hydroxybutyl-TPP + CO2  (cytosol)
   Genes: 6666666.58844.peg.4452 and 6666666.58844.peg.4451

9. LPAMMBT, EC 1.2.4.4
   3-Methyl-1-hydroxybutyl-TPP + lipoamide <=> S-(3-Methylbutanoyl)-dihydrolipoamide + Thiamine diphosphate  (cytosol)
   Genes: 6666666.58844.peg.4452 and 6666666.58844.peg.4451

10. (S)-2-Aceto-2-hydroxybutanoate pyruvate-lyase (carboxylating) (ACHBPL), EC 2.2.1.6
   2-Oxobutanoate + Hydroxy ethyl Thiamin diphosphate <=> (S)-2-Aceto-2-hydroxybutanoate + Thiamine diphosphate  (cytosol)
   Genes: 405534.9.1740_6.peg or 405534.9.1741_7.peg or 405534.9.2137_6.peg or 405534.9.2138_7.peg or 405534.9.645_6.peg

11. (S)-2-Aceto-2-hydroxybutanoate isomerase (2AHBUTI), EC 1.1.1.86, 5.4.99.3
   (S)-2-Aceto-2-hydroxybutanoate <=> (R)-3-Hydroxy-3-methyl-2-oxopentanoate  (cytosol)
   Genes: 6666666.58844.peg.2147 or 6666666.58844.peg.1754

12. (R)-2,3-Dihydroxy-3-methylpentanoate:NADP+ oxidoreductase (23DHMPO), EC 1.1.1.86
   (R)-2,3-Dihydroxy-3-methylpentanoate + NADP+ <=> (R)-3-Hydroxy-3-methyl-2-oxopentanoate + H+ + NADPH  (cytosol)
   Genes: 6666666.58844.peg.2147 or 6666666.58844.peg.1754

13. ketol-acid reductoisomerase (2-Acetolactate) (KARA2), EC 1.1.1.86
   (S)-2-Aceto-2-hydroxybutanoate + H+ + NADPH <=> (R)-2,3-Dihydroxy-3-methylpentanoate + NADP+  (cytosol)
   Genes: 405534.9.1742.peg or 405534.9.2139.peg

14. Dihydroxy-acid dehydratase (2,3-dihydroxy-3-methylpentanoate) (DHAD2), EC 4.2.1.9
   (R)-2,3-Dihydroxy-3-methylpentanoate => 3-methyl-2-oxopentanoate + H2O  (cytosol)
   Genes: 405534.9.2140.peg

15. Isoleucine Transaminase (ILETA), EC 2.6.1.42
   2-Oxoglutarate + L-isoleucine <=> 3-methyl-2-oxopentanoate + L-glutamate  (cytosol)
   Genes: 405534.9.1739_18.peg or 405534.9.2136_18.peg

16. Leucine Transaminase (LEUTA), EC 2.6.1.42, 2.6.1.6, 2.6.1.67
   2-Oxoglutarate + L-leucine <=> 4-methyl-2-oxopentanoate + L-glutamate  (cytosol)
   Genes: 405534.9.1739_18.peg or 405534.9.2136_18.peg

17. Valine Transaminase (VALTA), EC 2.6.1.42, 2.6.1.6
   2-Oxoglutarate + L-valine <=> 3-methyl-2-oxobutanoate + L-glutamate  (cytosol)
   Genes: 405534.9.1739_18.peg or 405534.9.2136_18.peg

18. 3-methyl-2-oxobutanoate synthase (3MOBS), EC 2.3.3.13, 4.1.3.12
   3-Carboxy-3-hydroxy-4-methylpentanoate + CoA + H+ <=> 3-methyl-2-oxobutanoate + Acetyl-CoA + H2O  (cytosol)
   Genes: 405534.9.1743.peg

19. pyruvatethiamin diphosphate acetaldehydetransferase (ACLS_a), EC 2.2.1.6
   H+ + Pyruvate + Thiamine diphosphate => CO2 + Hydroxy ethyl Thiamin diphosphate  (cytosol)
   Genes: (6666666.58844.peg.1752 and 6666666.58844.peg.1753) or (6666666.58844.peg.2145 and 6666666.58844.peg.2146)

20. 2-Acetolactate pyruvate-lyase (carboxylating) (ACLS_b), EC 2.2.1.6
   (S)-2-Acetolactate + Thiamine diphosphate <=> Hydroxy ethyl Thiamin diphosphate + Pyruvate  (cytosol)
   Genes: 405534.9.1740_6.peg or 405534.9.1741_7.peg or 405534.9.2137_6.peg or 405534.9.2138_7.peg or 405534.9.645_6.peg

21. Lipoamide synthase (LPAMS), EC 1.2.4.1
   S-Acetyldihydrolipoamide + Thiamine diphosphate => Hydroxy ethyl Thiamin diphosphate + lipoamide  (cytosol)
   Genes: 6666666.58844.peg.4256 and 6666666.58844.peg.4257

22. 3-hydroxyisobutyryl-CoA hydrolase (3HBCOAHL), EC 3.1.2.4
   (S)-3-Hydroxyisobutyryl-CoA + H2O => 3-hydroxy-2-methylpropanoate + CoA + H+  (cytosol)
   Genes: 6666666.58844.peg.2639

23. 3 hydroxyisobutyrate dehydrogenase (HIBD), EC 1.1.1.31
   3-hydroxy-2-methylpropanoate + NAD+ => 2-methyl-3-oxopropanoate + H+ + NADH  (cytosol)
   Genes: 6666666.58844.peg.2636 or 6666666.58844.peg.5283

24. methylmalonate-semialdehyde dehydrogenase (MMSAD1), EC 1.2.1.27
   2-methyl-3-oxopropanoate + CoA + NAD+ => CO2 + NADH + Propanoyl-CoA  (cytosol)
   Genes: 6666666.58844.peg.2637

25. (S)-2-methylbutanoyl-CoA:oxygen 2,3-oxidoreductase (ACOAD20), EC 1.3.8.1
   2 2-methylbutanoyl-CoA(4-) + O2 => 2 2-methylcrotonoyl-CoA(4-) + 2 H2O  (cytosol)
   Genes: 6666666.58844.peg.5644 or 6666666.58844.peg.2635 or 6666666.58844.peg.3307 or 6666666.58844.peg.5280 or 6666666.58844.peg.5645

26. 3-Methylbutanoyl-CoA:(acceptor) 2,3-oxidoreductase (ACOAD8), EC 1.3.8.4
   FAD + Isovaleryl-CoA <=> 3-methylbut-2-enoyl-CoA(4-) + FADH2  (cytosol)
   Genes: 6666666.58844.peg.2784

27. Methylcrotonyl-CoA carboxylase (MCCCr), EC 6.4.1.4
   3-methylbut-2-enoyl-CoA(4-) + ATP + Bicarbonate <=> trans-3-methylglutaconyl-CoA(5-) + ADP + H+ + phosphate  (cytosol)
   Genes: 6666666.58844.peg.2789 and 6666666.58844.peg.2785

28. (S)-3-Hydroxy-3-methylglutaryl-CoA hydro-lyase (MGCOAH), EC 4.2.1.18
   Hydroxymethylglutaryl-CoA <=> trans-3-methylglutaconyl-CoA(5-) + H2O  (cytosol)
   Genes: 6666666.58844.peg.2788

29. acyl-CoA dehydrogenase (Isobutiryl-CoA) (ACOADH2), EC 1.3.8.1
   2 isobutyryl-CoA(4-) + O2 => 2 2-Methylprop-2-enoyl-CoA + 2 H2O  (cytosol)
   Genes: 6666666.58844.peg.5644 or 6666666.58844.peg.2635 or 6666666.58844.peg.3307 or 6666666.58844.peg.5280 or 6666666.58844.peg.5645

30. dihydroxy-acid dehydratase (2,3-dihydroxy-3-methylbutanoate) (DHAD1), EC 4.2.1.9
   (R)-2,3-Dihydroxy-3-methylbutanoate => 3-methyl-2-oxobutanoate + H2O  (cytosol)
   Genes: 405534.9.2140.peg

31. (2R,3S)-3-methylmalate:NAD+ oxidoreductase (IPMD2)
   D-erythro-3-Methylmalate + NAD+ => 2-Oxobutanoate + CO2 + NADH  (cytosol)
   Genes: 405534.9.1744.peg

32. 3-isopropylmalate dehydrogenase (EC 1.1.1.85) (IPMDr)
   3-Carboxy-2-hydroxy-4-methylpentanoate + NAD+ <=> 3-Carboxy-4-methyl-2-oxopentanoate + H+ + NADH  (cytosol)
   Genes: 405534.9.1744.peg

33. 2-Oxo-4-methyl-3-carboxypentanoate decarboxylation (OMCDC), EC 1.1.1.85
   3-Carboxy-4-methyl-2-oxopentanoate + H+ => 4-methyl-2-oxopentanoate + CO2  (cytosol)

34. 3-isopropylmalate dehydratase (IPPMIa), EC 4.2.1.33
   3-Carboxy-2-hydroxy-4-methylpentanoate <=> 2-Isopropylmaleate + H2O  (cytosol)
   Genes: 405534.9.1745_15.peg or 405534.9.1746_16.peg

35. 2-isopropylmalate hydratase (IPPMIb), EC 4.2.1.33
   2-Isopropylmaleate + H2O <=> 3-Carboxy-3-hydroxy-4-methylpentanoate  (cytosol)
   Genes: 405534.9.1745_15.peg or 405534.9.1746_16.peg

36. ketol-acid reductoisomerase (2,3-dihydroxy-3-methylbutanoate) (KARA1), EC 1.1.1.86
   (R)-2,3-Dihydroxy-3-methylbutanoate + NADP+ <=> (S)-2-Acetolactate + H+ + NADPH  (cytosol)
   Genes: 405534.9.1742.peg or 405534.9.2139.peg

37. (S)-2-Acetolactate isomerase (ALACI), EC 5.4.99.3, 1.1.1.86
   (S)-2-Acetolactate <=> 2-Oxo-3-hydroxyisovalerate  (cytosol)
   Genes: 405534.9.1742.peg or 405534.9.2139.peg

38. ketol-acid reductoisomerase (2,3-dihydroxy-3-methylbutanoate) (KARA3), EC 1.1.1.86
   (R)-2,3-Dihydroxy-3-methylbutanoate + NADP+ <=> 2-Oxo-3-hydroxyisovalerate + H+ + NADPH  (cytosol)
   Genes: 405534.9.1742.peg or 405534.9.2139.peg

39. L-leucine:NAD+ oxidoreductase(deaminating) irreversible (LLEUD)
   H2O + L-leucine + NAD+ => 4-methyl-2-oxopentanoate + H+ + NADH + Ammonium  (cytosol)
   Genes: 6666666.58844.peg.4455

40. ile-L[c]:nad[c]+ oxidoreductase(deaminating) irreversible (L_ILE3MRi)
   H2O + L-isoleucine + NAD+ => 3-methyl-2-oxopentanoate + H+ + NADH + Ammonium  (cytosol)
   Genes: 6666666.58844.peg.4455

41. 2-Methylacetyl-CoA thiolase (MACCOAT), EC 2.3.1.16
   2-methylacetoacetyl-CoA(4-) + CoA => Acetyl-CoA + Propanoyl-CoA  (cytosol)
   Genes: (6666666.58844.peg.4314 or 6666666.58844.peg.3826 or 6666666.58844.peg.5282) or 6666666.58844.peg.5647

42. methylmalonate-semialdehyde dehydrogenase (malonic semialdehyde) (MMSAD3), EC 1.2.1.27
   CoA + 3-oxopropanoate + NAD+ => Acetyl-CoA + CO2 + NADH  (cytosol)
   Genes: 6666666.58844.peg.2637

Genes: 6666666.58844.peg.2147, 6666666.58844.peg.1754, 6666666.58844.peg.4450, 6666666.58844.peg.2639, 6666666.58844.peg.4452, 6666666.58844.peg.4451, 405534.9.1743.peg, 405534.9.1740_6.peg, 405534.9.1741_7.peg, 405534.9.2137_6.peg, 405534.9.2138_7.peg, 405534.9.645_6.peg, 6666666.58844.peg.1752, 6666666.58844.peg.1753, 6666666.58844.peg.2145, 6666666.58844.peg.2146, 6666666.58844.peg.5644, 6666666.58844.peg.2635, 6666666.58844.peg.3307, 6666666.58844.peg.5280, 6666666.58844.peg.5645, 6666666.58844.peg.2784, 405534.9.1742.peg, 405534.9.2139.peg, 405534.9.2140.peg, 6666666.58844.peg.2636, 6666666.58844.peg.5283, 405534.9.1739_18.peg, 405534.9.2136_18.peg, 405534.9.1744.peg, 405534.9.1745_15.peg, 405534.9.1746_16.peg, 6666666.58844.peg.4455, 6666666.58844.peg.4256, 6666666.58844.peg.4257, 6666666.58844.peg.4314, 6666666.58844.peg.3826, 6666666.58844.peg.5282, 6666666.58844.peg.5647, 6666666.58844.peg.2789, 6666666.58844.peg.2785, 6666666.58844.peg.2788, 6666666.58844.peg.2637